Peptidoglycan biosynthesis in Campylobacter jejuni subsp. jejuni NCTC 11168 = ATCC 700819
Subsystem of 192222.6 (emmamglass/PATHGENN), a genome-scale metabolic model of Campylobacter jejuni subsp. jejuni NCTC 11168 = ATCC 700819. It holds 6 reactions and 8 genes.
The model file names no subsystems; reactions are grouped by the subsystem or pathway that their identifiers have in BiGG, VMH, KEGG or MetaCyc, so a group may be only a fragment of its pathway.
Gene identifiers with a prefix, such as psed:DM292_00360, appear to be sequence matches in KEGG and can belong to other species.

reaction | equation | compartment | EC | gene rule | PMID
Undecaprenyl-diphosphate phosphohydrolase | Bactoprenyl diphosphate + H2O => Undecaprenylphosphate + Phosphate + 2 H+ | cytosol | 3.6.1.27 | psed:DM292_00360 or cje:Cj0205 | -
Udpmurac(Oyl-L-Ala-D-Gamma-Glu-L-Lys-D-Ala-D-Ala):Undecaprenyl-Phosphate Phospho-N-Acetylmuramoyl-Pentapeptide-Transferase | UDPMurAc(oyl-L-Ala-D-gamma-Glu-L-Lys-D-Ala-D-Ala) + Undecaprenylphosphate <=> MurAc(oyl-L-Ala-D-gamma-Glu-L-Lys-D-Ala-D-Ala)-diphospho- undecaprenol + UMP | cytosol | 2.7.8.13 | cje:Cj0433c | -
Udp-N-Acetylmuramoyl-L-Alanyl-Gamma-D-Glutamyl-Meso-2,6-Diaminopimeloyl-D-Alanyl-D-Alanine:Undecaprenyl-Phosphate Phospho-N-Acetylmuramoyl-Pentapeptide-Transferase | Undecaprenylphosphate + UDP-N-acetylmuramoyl-L-alanyl-D-glutamyl-6-carboxy-L-lysyl-D-alanyl- D-alanine <=> UMP + Undecaprenyl-diphospho-N-acetylmuramoyl-L-alanyl-D-glutamyl-meso-2-6-diaminopimeloyl-D-alanyl-D-alanine | cytosol | 2.7.8.13 | cje:Cj0433c | -
Udp-N-Acetyl-D-Glucosamine:Undecaprenyl-Diphospho-N-Acetylmuramoyl-L-Alanyl-Gamma-D-Glutamyl-Meso-2,6-Diaminopimeloyl-D-Alanyl-D-Alanine 4-Beta-N-Acetylglucosaminlytransferase | Undecaprenyl-diphospho-N-acetylmuramoyl-L-alanyl-D-glutamyl-meso-2-6-diaminopimeloyl-D-alanyl-D-alanine + UDP-N-acetylglucosamine <=> Undecaprenyl-diphospho-N-acetylmuramoyl--N-acetylglucosamine-L-ala-D-glu-meso-2-6-diaminopimeloyl-D-ala-D-ala + UDP | cytosol | 2.4.1.227 | lxy:O159_16300 or cje:Cj1039 | -
Udp-N-Acetyl-D-Glucosamine:N-Acetyl-Alpha-D-Muramyl(Oyl-L-Ala-Gamma-D-Glu-L-Lys-D-Ala-D-Ala)-Diphosphoundecaprenol 4-Beta-N-Acetylglucosaminlytransferase | MurAc(oyl-L-Ala-D-gamma-Glu-L-Lys-D-Ala-D-Ala)-diphospho- undecaprenol + UDP-N-acetylglucosamine <=> Undecaprenyl-diphospho-N-acetylmuramoyl-(N-acetylglucosamine)-L-alanyl-gamma-D-glutamyl-L-lysyl-D-alanyl-D-alanine + UDP | cytosol | 2.4.1.227 | lxy:O159_16300 or cje:Cj1039 | -
Udp-N-Acetylmuramoyl-L-Alanyl-D-Glutamyl-L-Lysine:Alanyl-D-Alanine Ligase (Adp-Forming) | UDP-N-acetylmuramoyl-L-alanyl-D-glutamyl-L-lysine + ATP + Ala-Ala <=> UDP-N-acetylmuramoyl-L-alanyl-D-glutamyl-L-lysyl-D-alanyl-D-alanine + ADP + Phosphate + H+ | cytosol | 6.3.2.10 | hmo:HM1_1592 or cje:Cj0795c or kim:G3T16_04170 | -

Genes: psed:DM292_00360, cje:Cj0205, lxy:O159_16300, cje:Cj1039, hmo:HM1_1592, cje:Cj0795c, kim:G3T16_04170, cje:Cj0433c